Tryptophan metabolism in an organism or community that the file does not name
Subsystem of 1174 (emmaatlls/git_repository_emma), a genome-scale metabolic model of an organism or community that the file does not name. It holds 3 reactions and 7 genes.
The model file names no subsystems; reactions are grouped by the subsystem or pathway that their identifiers have in BiGG, VMH, KEGG or MetaCyc, so a group may be only a fragment of its pathway.

reaction | equation | compartment | EC | gene rule | PMID
Aldehyde dehydrogenase (indole-3-acetaldehyde, NAD) | H2O + Indole 3 acetaldehyde + NAD+ => 2 H+ + Indole 3 acetate + NADH | cytosol | 1.2.1.3 | CMLODL_00786 or CMLODL_01866 or CMLODL_02127 or CMLODL_03283 or CMLODL_03522 | -
ODH2E | 2 Oxoadipate + CoA + NAD+ => CO2 + Glutaryl-CoA mitochondria + NADH | cytosol | - | CMLODL_02989 | -
Tryptophan transaminase | 2-Oxoglutarate + L-Tryptophan <=> L-Glutamate + Indolepyruvate | cytosol | 2.6.1.27 | CMLODL_03377 | -